AGORA2 Acinetobacter baumannii AB TG2028: Glutathione metabolism
Organism: Acinetobacter baumannii AB TG2028
7 reactions and 11 genes.

1. (5-Glutamyl)-peptide:amino-acid 5-glutamyltransferase, EC 2.3.2.2
   L-3-Cyanoalanine + L-glutamate + proton ⇌ gamma-Glutamyl-beta-cyanoalanine + Water  (cytosol)
   Genes: B775_RS0100840

2. (5-Glutamyl)-peptide:amino-acid 5-glutamyltransferase, EC 2.3.2.2
   L-3-Cyanoalanine + L-glutamate + 2 proton → gamma-Glutamyl-3-aminopropiononitrile + Carbon dioxide + Water  (cytosol)
   Genes: B775_RS0100840

3. Alanyl Aminopeptidase (Cys-Gly), EC 3.4.11.1, 3.4.11.2, 3.4.11.23, 3.4.13.-, 3.4.13.18
   L-cysteinylglycine + Water → L-cysteine + Glycine  (cytosol)
   Genes: (B775_RS0109835 or B775_RS0116715) or B775_RS0110125 or (B775_RS0113595 or B775_RS0116865) or B775_RS0116440

4. Gamma-Glutamylcysteine Synthetase, EC 6.3.2.2
   ATP + L-cysteine + L-glutamate → ADP + gamma-L-Glutamyl-L-cysteine + proton + hydrogenphosphate  (cytosol)
   Genes: B775_RS0107215

5. Glutathione Synthetase, EC 6.3.2.3
   ATP + gamma-L-Glutamyl-L-cysteine + Glycine → ADP + Reduced glutathione + proton + hydrogenphosphate  (cytosol)
   Genes: B775_RS0112335

6. Glutathione Peroxidase, EC 1.11.1.9
   2 Reduced glutathione + Hydrogen peroxide → Oxidized glutathione + 2 Water  (cytosol)
   Genes: B775_RS0106765 or B775_RS0111870

7. Gamma-glutamyltransferase, EC 2.3.2.2
   L-cysteinylglycine + L-glutamate → Reduced glutathione + Water  (cytosol)
   Genes: B775_RS0100840